A KEGG organism pathway
Organism: Paenibacillus sp. FSL H7-0737 (Prokaryotes > Bacteria > Bacilli > Paenibacillus)
The steps and any description are KEGG's general ones. This genome's genes are matched to them by orthology.

[Genes]
- H70737_20800: endonuclease III [K10773; EC 3.2.2.-, 4.2.99.18]
- H70737_22370: uracil-DNA glycosylase [K03648; EC 3.2.2.27]
- H70737_03020: adenine glycosylase [K03575; EC 3.2.2.31]
- H70737_16760: formamidopyrimidine-DNA glycosylase [K10563; EC 3.2.2.23, 4.2.99.18]
- H70737_09265: 5-hydroxymethyluracil DNA glycosylase [K10563; EC 3.2.2.23, 4.2.99.18]
- H70737_06940: DNA-3-methyladenine glycosidase [K01247; EC 3.2.2.21]
- H70737_23555: DNA-3-methyladenine glycosylase [K01246; EC 3.2.2.20]
- H70737_04690: DNA glycosylase [K03649; EC 3.2.2.28]
- H70737_12470: exodeoxyribonuclease III [K01142; EC 3.1.11.2]
- H70737_16755: endonuclease IV [K01151; EC 3.1.21.2]
- H70737_14230: endonuclease IV [K01151; EC 3.1.21.2]
- H70737_06050: deoxyribonuclease IV [K01151; EC 3.1.21.2]
- H70737_09260: DNA polymerase I [K02335; EC 2.7.7.7]
- H70737_23915: single-stranded DNA exonuclease [K07462; EC 3.1.-.-]
- H70737_27780: NAD-dependent DNA ligase LigA [K01972; EC 6.5.1.2]

Name of this pathway: Base excision repair - Paenibacillus sp. FSL H7-0737
KEGG pathway paej03410
Class: Genetic Information Processing > Replication and repair
